Selenocompound metabolism - Helicobacter pylori PeCan4
KEGG pathway hpc00450
Organism: Helicobacter pylori PeCan4 (Prokaryotes > Bacteria > Campylobacterota > Helicobacter)
Derived from the reference map by orthology, which does not show that the pathway is active here.
Class: Metabolism > Metabolism of other amino acids

## Reactions
  L-Seryl-tRNA(Sec) + Selenophosphoric acid => L-Selenocysteinyl-tRNA(Sec). L-Seryl-tRNA(Sec) + Selenophosphoric acid <=> L-Selenocysteinyl-tRNA(Sec) + Orthophosphate (R08219, EC 2.9.1.1). Catalysed by L-seryl-tRNA(Ser) seleniumtransferase: HPPC_07425.
  L-Selenocystathionine => Selenohomocysteine. L-Selenocystathionine + H2O <=> Selenohomocysteine + Ammonia + Pyruvate (R04941, EC 4.4.1.13). Catalysed by cysteine-S-conjugate beta-lyase: HPPC_00540.
  L-Selenomethionine => Selenomethionyl-tRNA(Met). ATP + L-Selenomethionine + tRNA(Met) <=> AMP + Diphosphate + Selenomethionyl-tRNA(Met) (R04773, EC 6.1.1.10). Catalysed by methionyl-tRNA synthetase: HPPC_05035.
  Selenite => Hydrogen selenide. Hydrogen selenide + 3 NADP+ + 3 H2O <=> Selenite + 3 NADPH + 5 H+ (R03596, EC 1.8.1.9). Catalysed by thioredoxin reductase (NADPH): HPPC_04175, HPPC_05670.
  Methylselenic acid => Methaneselenol. 2 NADPH + 2 H+ + Methylselenic acid <=> 2 NADP+ + 2 H2O + Methaneselenol (R09372, EC 1.8.1.9). Catalysed by thioredoxin reductase (NADPH): HPPC_04175, HPPC_05670.
